A KEGG organism pathway
Organism: Eleftheria terrae (Prokaryotes > Bacteria > Betaproteobacteria > Eleftheria)
Projected from a reference pathway through KEGG orthologs, so not all of it need apply to this organism.

## Reaction sequence 1
(1) Pyruvate => (S)-2-Acetolactate. (S)-2-Acetolactate + CO2 <=> 2 Pyruvate (R00226, EC 2.2.1.6). Catalysed by acetolactate synthase I/II/III large subunit: N7L95_01595, N7L95_23645; acetolactate synthase I/III small subunit: ilvN (N7L95_23650).
(2) (S)-2-Acetolactate <=> 3-Hydroxy-3-methyl-2-oxobutanoic acid (R05071, EC 1.1.1.86). Catalysed by ketol-acid reductoisomerase: ilvC (N7L95_23655), N7L95_27795.
(3) 3-Hydroxy-3-methyl-2-oxobutanoic acid => (R)-2,3-Dihydroxy-3-methylbutanoate. (R)-2,3-Dihydroxy-3-methylbutanoate + NADP+ <=> 3-Hydroxy-3-methyl-2-oxobutanoic acid + NADPH + H+ (R04440, EC 1.1.1.86). Catalysed by ketol-acid reductoisomerase: ilvC, N7L95_27795.
* Alternative to steps 2-3: (S)-2-Acetolactate => (R)-2,3-Dihydroxy-3-methylbutanoate. (R)-2,3-Dihydroxy-3-methylbutanoate + NADP+ <=> (S)-2-Acetolactate + NADPH + H+ (R04439, EC 1.1.1.86). Catalysed by ketol-acid reductoisomerase: ilvC, N7L95_27795.
(4) (R)-2,3-Dihydroxy-3-methylbutanoate => 3-Methyl-2-oxobutanoic acid. (R)-2,3-Dihydroxy-3-methylbutanoate <=> 3-Methyl-2-oxobutanoic acid + H2O (R04441, EC 4.2.1.9). Catalysed by dihydroxy-acid dehydratase: ilvD (N7L95_23200).
(5) 3-Methyl-2-oxobutanoic acid <=> L-Valine. L-Valine + 2-Oxoglutarate <=> 3-Methyl-2-oxobutanoic acid + L-Glutamate (R01214, EC 2.6.1.42). Catalysed by branched-chain amino acid aminotransferase: N7L95_16370, N7L95_16505.
(6) New starting compound: 2-Oxobutanoate => (S)-2-Aceto-2-hydroxybutanoate. Pyruvate + 2-Oxobutanoate <=> (S)-2-Aceto-2-hydroxybutanoate + CO2 (R08648, EC 2.2.1.6). Catalysed by acetolactate synthase I/II/III large subunit: N7L95_01595, N7L95_23645; acetolactate synthase I/III small subunit: ilvN.
(7) (S)-2-Aceto-2-hydroxybutanoate <=> (R)-3-Hydroxy-3-methyl-2-oxopentanoate (R05069, EC 1.1.1.86). Catalysed by ketol-acid reductoisomerase: ilvC, N7L95_27795.
(8) (R)-3-Hydroxy-3-methyl-2-oxopentanoate => (R)-2,3-Dihydroxy-3-methylpentanoate. (R)-2,3-Dihydroxy-3-methylpentanoate + NADP+ <=> (R)-3-Hydroxy-3-methyl-2-oxopentanoate + NADPH + H+ (R05068, EC 1.1.1.86). Catalysed by ketol-acid reductoisomerase: ilvC, N7L95_27795.
(9) (R)-2,3-Dihydroxy-3-methylpentanoate => (S)-3-Methyl-2-oxopentanoic acid. (R)-2,3-Dihydroxy-3-methylpentanoate <=> (S)-3-Methyl-2-oxopentanoic acid + H2O (R05070, EC 4.2.1.9). Catalysed by dihydroxy-acid dehydratase: ilvD.
(10) (S)-3-Methyl-2-oxopentanoic acid <=> L-Isoleucine. L-Isoleucine + 2-Oxoglutarate <=> (S)-3-Methyl-2-oxopentanoic acid + L-Glutamate (R02199, EC 2.6.1.42). Catalysed by branched-chain amino acid aminotransferase: N7L95_16370, N7L95_16505.

## Reaction sequence 2
(1) L-Aspartate => 4-Phospho-L-aspartate. ATP + L-Aspartate <=> ADP + 4-Phospho-L-aspartate (R00480, EC 2.7.2.4). Catalysed by aspartate kinase: N7L95_24395.
(2) 4-Phospho-L-aspartate => L-Aspartate 4-semialdehyde. L-Aspartate 4-semialdehyde + Orthophosphate + NADP+ <=> 4-Phospho-L-aspartate + NADPH + H+ (R02291, EC 1.2.1.11). Catalysed by aspartate-semialdehyde dehydrogenase: asd (N7L95_22640).
(3) L-Aspartate 4-semialdehyde => (2S,4S)-4-Hydroxy-2,3,4,5-tetrahydrodipicolinate. L-Aspartate 4-semialdehyde + Pyruvate <=> (2S,4S)-4-Hydroxy-2,3,4,5-tetrahydrodipicolinate + H2O (R10147, EC 4.3.3.7). Catalysed by 4-hydroxy-tetrahydrodipicolinate synthase: dapA (N7L95_22955), N7L95_26765.
(4) (2S,4S)-4-Hydroxy-2,3,4,5-tetrahydrodipicolinate => 2,3,4,5-Tetrahydrodipicolinate. 2,3,4,5-Tetrahydrodipicolinate + NAD+ + H2O <=> (2S,4S)-4-Hydroxy-2,3,4,5-tetrahydrodipicolinate + NADH + H+ (R04198, EC 1.17.1.8). Catalysed by 4-hydroxy-tetrahydrodipicolinate reductase: dapB (N7L95_14210). Alternatively: 2,3,4,5-Tetrahydrodipicolinate + NADP+ + H2O <=> (2S,4S)-4-Hydroxy-2,3,4,5-tetrahydrodipicolinate + NADPH + H+ (R04199, EC 1.17.1.8). Catalysed by 4-hydroxy-tetrahydrodipicolinate reductase: dapB.
(5) 2,3,4,5-Tetrahydrodipicolinate => N-Succinyl-2-L-amino-6-oxoheptanedioate. Succinyl-CoA + 2,3,4,5-Tetrahydrodipicolinate + H2O <=> CoA + N-Succinyl-2-L-amino-6-oxoheptanedioate (R04365, EC 2.3.1.117). Catalysed by 2,3,4,5-tetrahydropyridine-2,6-dicarboxylate N-succinyltransferase: dapD (N7L95_02240).
(6) N-Succinyl-2-L-amino-6-oxoheptanedioate => N-Succinyl-LL-2,6-diaminoheptanedioate. N-Succinyl-LL-2,6-diaminoheptanedioate + 2-Oxoglutarate <=> N-Succinyl-2-L-amino-6-oxoheptanedioate + L-Glutamate (R04475, EC 2.6.1.17). Catalysed by acetylornithine/N-succinyldiaminopimelate aminotransferase: N7L95_07225; N-succinyldiaminopimelate aminotransferase: dapC (N7L95_02245).
(7) N-Succinyl-LL-2,6-diaminoheptanedioate => LL-2,6-Diaminoheptanedioate. N-Succinyl-LL-2,6-diaminoheptanedioate + H2O <=> Succinate + LL-2,6-Diaminoheptanedioate (R02734, EC 3.5.1.18). Catalysed by succinyl-diaminopimelate desuccinylase: dapE (N7L95_02230), N7L95_29120.
(8) LL-2,6-Diaminoheptanedioate <=> meso-2,6-Diaminoheptanedioate (R02735, EC 5.1.1.7). Catalysed by diaminopimelate epimerase: dapF (N7L95_19240).
(9) meso-2,6-Diaminoheptanedioate => L-Lysine. meso-2,6-Diaminoheptanedioate <=> L-Lysine + CO2 (R00451, EC 4.1.1.20). Catalysed by diaminopimelate decarboxylase: lysA (N7L95_19260), N7L95_27785.

## Reaction sequence 3
(1) 5-Phospho-alpha-D-ribose 1-diphosphate => 1-(5-Phospho-D-ribosyl)-ATP. 1-(5-Phospho-D-ribosyl)-ATP + Diphosphate <=> ATP + 5-Phospho-alpha-D-ribose 1-diphosphate (R01071, EC 2.4.2.17). Catalysed by ATP phosphoribosyltransferase: hisG (N7L95_10540); ATP phosphoribosyltransferase regulatory subunit: N7L95_04575.
(2) 1-(5-Phospho-D-ribosyl)-ATP => Phosphoribosyl-AMP. 1-(5-Phospho-D-ribosyl)-ATP + H2O <=> Phosphoribosyl-AMP + Diphosphate (R04035, EC 3.6.1.31). Catalysed by phosphoribosyl-ATP pyrophosphohydrolase: N7L95_10500.
(3) Phosphoribosyl-AMP => 5-(5-Phospho-D-ribosylaminoformimino)-1-(5-phosphoribosyl)-imidazole-4-carboxamide. Phosphoribosyl-AMP + H2O <=> 5-(5-Phospho-D-ribosylaminoformimino)-1-(5-phosphoribosyl)-imidazole-4-carboxamide (R04037, EC 3.5.4.19). Catalysed by phosphoribosyl-AMP cyclohydrolase: hisI (N7L95_10505).
(4) 5-(5-Phospho-D-ribosylaminoformimino)-1-(5-phosphoribosyl)-imidazole-4-carboxamide <=> N-(5'-Phospho-D-1'-ribulosylformimino)-5-amino-1-(5''-phospho-D-ribosyl)-4-imidazolecarboxamide (R04640, EC 5.3.1.16). Catalysed by phosphoribosylformimino-5-aminoimidazole carboxamide ribotide isomerase: hisA (N7L95_10515).
(5) N-(5'-Phospho-D-1'-ribulosylformimino)-5-amino-1-(5''-phospho-D-ribosyl)-4-imidazolecarboxamide => D-erythro-1-(Imidazol-4-yl)glycerol 3-phosphate. N-(5'-Phospho-D-1'-ribulosylformimino)-5-amino-1-(5''-phospho-D-ribosyl)-4-imidazolecarboxamide + L-Glutamine <=> D-erythro-1-(Imidazol-4-yl)glycerol 3-phosphate + 1-(5'-Phosphoribosyl)-5-amino-4-imidazolecarboxamide + L-Glutamate (R04558, EC 4.3.2.10). Catalysed by imidazole glycerol-phosphate synthase subunit HisF: hisF (N7L95_10510); imidazole glycerol-phosphate synthase subunit HisH: hisH (N7L95_10520).
(6) D-erythro-1-(Imidazol-4-yl)glycerol 3-phosphate => 3-(Imidazol-4-yl)-2-oxopropyl phosphate. D-erythro-1-(Imidazol-4-yl)glycerol 3-phosphate <=> 3-(Imidazol-4-yl)-2-oxopropyl phosphate + H2O (R03457, EC 4.2.1.19). Catalysed by imidazoleglycerol-phosphate dehydratase: hisB (N7L95_10525).
(7) 3-(Imidazol-4-yl)-2-oxopropyl phosphate => L-Histidinol phosphate. L-Histidinol phosphate + 2-Oxoglutarate <=> 3-(Imidazol-4-yl)-2-oxopropyl phosphate + L-Glutamate (R03243, EC 2.6.1.9). Catalysed by histidinol-phosphate aminotransferase: hisC (N7L95_10530), hisC (N7L95_16865).
(8) L-Histidinol phosphate => L-Histidinol. L-Histidinol phosphate + H2O <=> L-Histidinol + Orthophosphate (R03013, EC 3.1.3.15). Catalysed by histidinol-phosphatase: N7L95_07190.
(9) L-Histidinol => L-Histidinal. L-Histidinol + NAD+ <=> L-Histidinal + NADH + H+ (R03012, EC 1.1.1.23). Catalysed by histidinol dehydrogenase: hisD (N7L95_10535).
(10) L-Histidinal => L-Histidine. L-Histidinal + H2O + NAD+ <=> L-Histidine + NADH + H+ (R01163, EC 1.1.1.23). Catalysed by histidinol dehydrogenase: hisD.

## Reaction sequence 4
(1) Phosphoenolpyruvate + D-Erythrose 4-phosphate => 2-Dehydro-3-deoxy-D-arabino-heptonate 7-phosphate. Phosphoenolpyruvate + D-Erythrose 4-phosphate + H2O <=> 2-Dehydro-3-deoxy-D-arabino-heptonate 7-phosphate + Orthophosphate (R01826, EC 2.5.1.54). Catalysed by 3-deoxy-7-phosphoheptulonate synthase: N7L95_15590.
(2) 2-Dehydro-3-deoxy-D-arabino-heptonate 7-phosphate => 3-Dehydroquinate. 2-Dehydro-3-deoxy-D-arabino-heptonate 7-phosphate <=> 3-Dehydroquinate + Orthophosphate (R03083, EC 4.2.3.4). Catalysed by 3-dehydroquinate synthase: aroB (N7L95_19310).
(3) 3-Dehydroquinate => 3-Dehydroshikimate. 3-Dehydroquinate <=> 3-Dehydroshikimate + H2O (R03084, EC 4.2.1.10). Catalysed by 3-dehydroquinate dehydratase II: aroQ (N7L95_19840).
(4) 3-Dehydroshikimate => Shikimate. Shikimate + NADP+ <=> 3-Dehydroshikimate + NADPH + H+ (R02413, EC 1.1.1.25). Catalysed by shikimate dehydrogenase: aroE (N7L95_19860).
(5) Shikimate => Shikimate 3-phosphate. ATP + Shikimate <=> ADP + Shikimate 3-phosphate (R02412, EC 2.7.1.71). Catalysed by shikimate kinase: N7L95_19305.
(6) Shikimate 3-phosphate => 5-O-(1-Carboxyvinyl)-3-phosphoshikimate. Phosphoenolpyruvate + Shikimate 3-phosphate <=> Orthophosphate + 5-O-(1-Carboxyvinyl)-3-phosphoshikimate (R03460, EC 2.5.1.19). Catalysed by 3-phosphoshikimate 1-carboxyvinyltransferase: N7L95_07040, aroA (N7L95_16855).
(7) 5-O-(1-Carboxyvinyl)-3-phosphoshikimate => Chorismate. 5-O-(1-Carboxyvinyl)-3-phosphoshikimate <=> Chorismate + Orthophosphate (R01714, EC 4.2.3.5). Catalysed by chorismate synthase: aroC (N7L95_23435).

## Reaction sequence 5
(1) Chorismate => Anthranilate. Chorismate + Ammonia <=> Anthranilate + Pyruvate + H2O (R00985, EC 4.1.3.27). Catalysed by anthranilate synthase component I: trpE (N7L95_17340); anthranilate synthase component II: N7L95_17345. Alternatively: Chorismate + L-Glutamine <=> Anthranilate + Pyruvate + L-Glutamate (R00986, EC 4.1.3.27). Catalysed by anthranilate synthase component I: trpE; anthranilate synthase component II: N7L95_17345.
(2) Anthranilate => N-(5-Phospho-D-ribosyl)anthranilate. N-(5-Phospho-D-ribosyl)anthranilate + Diphosphate <=> Anthranilate + 5-Phospho-alpha-D-ribose 1-diphosphate (R01073, EC 2.4.2.18). Catalysed by anthranilate phosphoribosyltransferase: trpD (N7L95_17350).
(3) N-(5-Phospho-D-ribosyl)anthranilate <=> 1-(2-Carboxyphenylamino)-1-deoxy-D-ribulose 5-phosphate (R03509, EC 5.3.1.24). Catalysed by phosphoribosylanthranilate isomerase: N7L95_22655.
(4) 1-(2-Carboxyphenylamino)-1-deoxy-D-ribulose 5-phosphate => Indoleglycerol phosphate. 1-(2-Carboxyphenylamino)-1-deoxy-D-ribulose 5-phosphate <=> Indoleglycerol phosphate + CO2 + H2O (R03508, EC 4.1.1.48). Catalysed by indole-3-glycerol phosphate synthase: trpC (N7L95_17355).
(5) Indoleglycerol phosphate => L-Tryptophan. L-Serine + Indoleglycerol phosphate <=> L-Tryptophan + D-Glyceraldehyde 3-phosphate + H2O (R02722, EC 4.2.1.20). Catalysed by tryptophan synthase alpha chain: trpA (N7L95_22665); tryptophan synthase beta chain: trpB (N7L95_22660).

## Reaction sequence 6
(1) Glycerone phosphate <=> D-Glyceraldehyde 3-phosphate. D-Glyceraldehyde 3-phosphate <=> Glycerone phosphate (R01015, EC 5.3.1.1). Catalysed by triosephosphate isomerase (TIM): tpiA (N7L95_23255).
(2) D-Glyceraldehyde 3-phosphate <=> 3-Phospho-D-glyceroyl phosphate. D-Glyceraldehyde 3-phosphate + Orthophosphate + NAD+ <=> 3-Phospho-D-glyceroyl phosphate + NADH + H+ (R01061, EC 1.2.1.12). Catalysed by glyceraldehyde 3-phosphate dehydrogenase (phosphorylating): gap (N7L95_13965).
(3) 3-Phospho-D-glyceroyl phosphate <=> 3-Phospho-D-glycerate. ATP + 3-Phospho-D-glycerate <=> ADP + 3-Phospho-D-glyceroyl phosphate (R01512, EC 2.7.2.3). Catalysed by phosphoglycerate kinase: N7L95_19180.
(4) 3-Phospho-D-glycerate <=> 2-Phospho-D-glycerate. 2-Phospho-D-glycerate <=> 3-Phospho-D-glycerate (R01518, EC 5.4.2.11). Catalysed by 2,3-bisphosphoglycerate-dependent phosphoglycerate mutase: gpmA (N7L95_19980); 2,3-bisphosphoglycerate-dependent phosphoglycerate mutase: N7L95_11140.
(5) 2-Phospho-D-glycerate <=> Phosphoenolpyruvate. 2-Phospho-D-glycerate <=> Phosphoenolpyruvate + H2O (R00658, EC 4.2.1.11). Catalysed by enolase 1/2/3: eno (N7L95_06295).
(6) Phosphoenolpyruvate => Pyruvate. ATP + Pyruvate <=> ADP + Phosphoenolpyruvate (R00200, EC 2.7.1.40). Catalysed by pyruvate kinase: pyk (N7L95_11920), pyk (N7L95_19175).

## Reaction sequence 7
(1) L-Aspartate => 4-Phospho-L-aspartate. Reaction R00480 (N7L95_24395), as in step 1 of reaction sequence 2.
(2) 4-Phospho-L-aspartate => L-Aspartate 4-semialdehyde. Reaction R02291 (asd), as in step 2 of reaction sequence 2.
(3) L-Aspartate 4-semialdehyde => L-Homoserine. L-Homoserine + NAD+ <=> L-Aspartate 4-semialdehyde + NADH + H+ (R01773, EC 1.1.1.3). Catalysed by homoserine dehydrogenase: N7L95_04370. Alternatively: L-Homoserine + NADP+ <=> L-Aspartate 4-semialdehyde + NADPH + H+ (R01775, EC 1.1.1.3). Catalysed by homoserine dehydrogenase: N7L95_04370.
(4) L-Homoserine => O-Phospho-L-homoserine. ATP + L-Homoserine <=> ADP + O-Phospho-L-homoserine (R01771, EC 2.7.1.39). Catalysed by homoserine kinase type II: N7L95_07660.
(5) O-Phospho-L-homoserine => L-Threonine. O-Phospho-L-homoserine + H2O <=> L-Threonine + Orthophosphate (R01466, EC 4.2.3.1). Catalysed by threonine synthase: thrC (N7L95_04365).

## Reaction sequence 8
(1) L-Glutamate => N-Acetyl-L-glutamate. Acetyl-CoA + L-Glutamate <=> CoA + N-Acetyl-L-glutamate (R00259, EC 2.3.1.1). Catalysed by glutamate N-acetyltransferase / amino-acid N-acetyltransferase: argJ (N7L95_10400); amino-acid N-acetyltransferase: argA (N7L95_24485).
(2) N-Acetyl-L-glutamate => N-Acetyl-L-glutamate 5-phosphate. ATP + N-Acetyl-L-glutamate <=> ADP + N-Acetyl-L-glutamate 5-phosphate (R02649, EC 2.7.2.8). Catalysed by acetylglutamate kinase: argB (N7L95_10335).
(3) N-Acetyl-L-glutamate 5-phosphate => N-Acetyl-L-glutamate 5-semialdehyde. N-Acetyl-L-glutamate 5-semialdehyde + Orthophosphate + NADP+ <=> N-Acetyl-L-glutamate 5-phosphate + NADPH + H+ (R03443, EC 1.2.1.38). Catalysed by N-acetyl-gamma-glutamyl-phosphate reductase: argC (N7L95_11465).
(4) N-Acetyl-L-glutamate 5-semialdehyde => N-Acetylornithine. N-Acetylornithine + 2-Oxoglutarate <=> N-Acetyl-L-glutamate 5-semialdehyde + L-Glutamate (R02283, EC 2.6.1.11). Catalysed by acetylornithine/N-succinyldiaminopimelate aminotransferase: N7L95_07225.
(5) N-Acetylornithine => L-Ornithine. N-Acetylornithine + L-Glutamate <=> L-Ornithine + N-Acetyl-L-glutamate (R02282, EC 2.3.1.35). Catalysed by glutamate N-acetyltransferase / amino-acid N-acetyltransferase: argJ.

## Reaction sequence 9
(1) D-Fructose 6-phosphate + D-Glyceraldehyde 3-phosphate <=> D-Erythrose 4-phosphate + D-Xylulose 5-phosphate (R01067, EC 2.2.1.1). Catalysed by transketolase: tkt (N7L95_13970), tkt (N7L95_24915).
(2) D-Erythrose 4-phosphate + D-Fructose 6-phosphate <=> Sedoheptulose 7-phosphate + D-Glyceraldehyde 3-phosphate. Sedoheptulose 7-phosphate + D-Glyceraldehyde 3-phosphate <=> D-Erythrose 4-phosphate + D-Fructose 6-phosphate (R08575, EC 2.2.1.2). Catalysed by transaldolase: tal (N7L95_19375).
(3) Sedoheptulose 7-phosphate + D-Glyceraldehyde 3-phosphate <=> D-Ribose 5-phosphate + D-Xylulose 5-phosphate (R01641, EC 2.2.1.1). Catalysed by transketolase: tkt.
(4) D-Xylulose 5-phosphate <=> D-Ribulose 5-phosphate. D-Ribulose 5-phosphate <=> D-Xylulose 5-phosphate (R01529, EC 5.1.3.1). Catalysed by ribulose-phosphate 3-epimerase: rpe (N7L95_17320), rpe (N7L95_24935).
(5) D-Ribulose 5-phosphate <=> D-Ribose 5-phosphate. D-Ribose 5-phosphate <=> D-Ribulose 5-phosphate (R01056, EC 5.3.1.6). Catalysed by ribose 5-phosphate isomerase A: rpiA (N7L95_05720).

## Reaction sequence 10
(1) 3-Phospho-D-glycerate <=> 3-Phosphonooxypyruvate. 3-Phospho-D-glycerate + NAD+ <=> 3-Phosphonooxypyruvate + NADH + H+ (R01513, EC 1.1.1.95). Catalysed by D-3-phosphoglycerate dehydrogenase / 2-oxoglutarate reductase: N7L95_03735, serA (N7L95_14160).
(2) 3-Phosphonooxypyruvate <=> O-Phospho-L-serine. O-Phospho-L-serine + 2-Oxoglutarate <=> 3-Phosphonooxypyruvate + L-Glutamate (R04173, EC 2.6.1.52). Catalysed by phosphoserine aminotransferase: serC (N7L95_07025).
(3) O-Phospho-L-serine => L-Serine. O-Phospho-L-serine + H2O <=> L-Serine + Orthophosphate (R00582, EC 3.1.3.3). Catalysed by phosphoserine phosphatase: serB (N7L95_01715).

## Reaction sequence 11
(1) Chorismate <=> Prephenate (R01715, EC 5.4.99.5). Catalysed by chorismate mutase / prephenate dehydratase: pheA (N7L95_07030).
(2) Prephenate => Phenylpyruvate. Prephenate <=> Phenylpyruvate + H2O + CO2 (R01373, EC 4.2.1.51). Catalysed by chorismate mutase / prephenate dehydratase: pheA.
(3) Phenylpyruvate => L-Phenylalanine. L-Phenylalanine + 2-Oxoglutarate <=> Phenylpyruvate + L-Glutamate (R00694, EC 2.6.1.1, 2.6.1.57, 2.6.1.9). Catalysed by aspartate aminotransferase: N7L95_23025; aspartate aminotransferase: N7L95_03025; histidinol-phosphate aminotransferase: hisC; aromatic-amino-acid transaminase: N7L95_06060, N7L95_16460.

## Reaction sequence 12
(1) Chorismate => Prephenate. Reaction R01715 (pheA), as in step 1 of reaction sequence 11.
(2) Prephenate => 3-(4-Hydroxyphenyl)pyruvate. Prephenate + NAD+ <=> 3-(4-Hydroxyphenyl)pyruvate + CO2 + NADH + H+ (R01728, EC 1.3.1.12). Catalysed by prephenate dehydrogenase: N7L95_07035.
(3) 3-(4-Hydroxyphenyl)pyruvate => L-Tyrosine. L-Tyrosine + 2-Oxoglutarate <=> 3-(4-Hydroxyphenyl)pyruvate + L-Glutamate (R00734, EC 2.6.1.1, 2.6.1.57, 2.6.1.9). Catalysed by aspartate aminotransferase: N7L95_23025; aspartate aminotransferase: N7L95_03025; histidinol-phosphate aminotransferase: hisC; aromatic-amino-acid transaminase: N7L95_06060, N7L95_16460.

## Reaction sequence 13
(1) Oxaloacetate + Acetyl-CoA => Citrate. Citrate + CoA <=> Acetyl-CoA + H2O + Oxaloacetate (R00351, EC 2.3.3.1, 2.3.3.5). Catalysed by citrate synthase: N7L95_22620; 2-methylcitrate synthase: prpC (N7L95_22570).
(2) Citrate => Isocitrate. Citrate <=> cis-Aconitate + H2O (R01325, EC 4.2.1.3). Catalysed by aconitate hydratase 2 / 2-methylisocitrate dehydratase: acnB (N7L95_22555); aconitate hydratase A / 2-methylisocitrate dehydratase: acnA (N7L95_22540). Then: Isocitrate <=> cis-Aconitate + H2O (R01900, EC 4.2.1.3). Catalysed by aconitate hydratase 2 / 2-methylisocitrate dehydratase: acnB; aconitate hydratase A / 2-methylisocitrate dehydratase: acnA. Alternatively: Citrate <=> Isocitrate (R01324, EC 4.2.1.3). Catalysed by aconitate hydratase 2 / 2-methylisocitrate dehydratase: acnB; aconitate hydratase A / 2-methylisocitrate dehydratase: acnA.
(3) Isocitrate => 2-Oxoglutarate. Isocitrate + NADP+ <=> Oxalosuccinate + NADPH + H+ (R01899, EC 1.1.1.42). Catalysed by isocitrate dehydrogenase: icd (N7L95_24330). Then: Oxalosuccinate <=> 2-Oxoglutarate + CO2 (R00268, EC 1.1.1.42). Catalysed by isocitrate dehydrogenase: icd. Alternatively: Isocitrate + NADP+ <=> 2-Oxoglutarate + CO2 + NADPH + H+ (R00267, EC 1.1.1.42). Catalysed by isocitrate dehydrogenase: icd.

## Reaction sequence 14
(1) L-Glutamate => L-Glutamyl 5-phosphate. ATP + L-Glutamate <=> ADP + L-Glutamyl 5-phosphate (R00239, EC 2.7.2.11). Catalysed by glutamate 5-kinase: proB (N7L95_10250).
(2) L-Glutamyl 5-phosphate => L-Glutamate 5-semialdehyde. L-Glutamate 5-semialdehyde + Orthophosphate + NADP+ <=> L-Glutamyl 5-phosphate + NADPH + H+ (R03313, EC 1.2.1.41). Catalysed by glutamate-5-semialdehyde dehydrogenase: N7L95_13930.
(3) L-Glutamate 5-semialdehyde => (S)-1-Pyrroline-5-carboxylate. L-Glutamate 5-semialdehyde <=> (S)-1-Pyrroline-5-carboxylate + H2O (R03314). Non-enzymatic.
(4) (S)-1-Pyrroline-5-carboxylate => L-Proline. L-Proline + NADP+ <=> (S)-1-Pyrroline-5-carboxylate + NADPH + H+ (R01251, EC 1.5.1.2). Catalysed by pyrroline-5-carboxylate reductase: proC (N7L95_16250).

## Reaction sequence 15
(1) Carbamoyl phosphate + L-Ornithine => L-Citrulline. Carbamoyl phosphate + L-Ornithine <=> Orthophosphate + L-Citrulline (R01398, EC 2.1.3.3). Catalysed by ornithine carbamoyltransferase: N7L95_03400, argF (N7L95_07230).
(2) L-Citrulline + L-Aspartate => N-(L-Arginino)succinate. ATP + L-Citrulline + L-Aspartate <=> AMP + Diphosphate + N-(L-Arginino)succinate (R01954, EC 6.3.4.5). Catalysed by argininosuccinate synthase: N7L95_07385.
(3) N-(L-Arginino)succinate => L-Arginine + Fumarate. N-(L-Arginino)succinate <=> Fumarate + L-Arginine (R01086, EC 4.3.2.1). Catalysed by argininosuccinate lyase: argH (N7L95_21705).

## Reaction sequence 16
(1) L-Serine => O-Acetyl-L-serine. L-Serine + Acetyl-CoA <=> O-Acetyl-L-serine + CoA (R00586, EC 2.3.1.30). Catalysed by serine O-acetyltransferase: N7L95_05860, cysE (N7L95_06235).
(2) O-Acetyl-L-serine + Hydrogen sulfide => L-Cysteine. O-Acetyl-L-serine + Hydrogen sulfide <=> L-Cysteine + Acetate (R00897, EC 2.5.1.47). Catalysed by cysteine synthase: cysK (N7L95_02915).

## Reaction sequence 17
(1) L-Serine + L-Homocysteine => L-Cystathionine. L-Serine + L-Homocysteine <=> L-Cystathionine + H2O (R01290, EC 4.2.1.22). Catalysed by cystathionine beta-synthase: N7L95_03890.
(2) L-Cystathionine => L-Cysteine. L-Cystathionine + H2O <=> L-Cysteine + Ammonia + 2-Oxobutanoate (R01001, EC 4.4.1.1). Catalysed by cystathionine gamma-lyase: N7L95_03885.

## Reaction sequence 18 (genes listed for only part of it)
(1) L-Aspartate => 4-Phospho-L-aspartate. Reaction R00480 (N7L95_24395), as in step 1 of reaction sequence 2.
(2) 4-Phospho-L-aspartate => L-Aspartate 4-semialdehyde. Reaction R02291 (asd), as in step 2 of reaction sequence 2.
(3) L-Aspartate 4-semialdehyde => L-Homoserine. Reaction R01773 (N7L95_04370), as in step 3 of reaction sequence 7. Alternatively: Reaction R01775 (N7L95_04370), as in step 3 of reaction sequence 7.
(4) L-Homoserine => O-Succinyl-L-homoserine. Succinyl-CoA + L-Homoserine <=> CoA + O-Succinyl-L-homoserine (R01777, EC 2.3.1.46). Catalysed by homoserine O-acetyltransferase/O-succinyltransferase: N7L95_14425.
(5) O-Succinyl-L-homoserine => L-Cystathionine. Reaction R03260. No gene is listed for this step.
(6) From the product of step 3: L-Homoserine => O-Phospho-L-homoserine. Reaction R01771 (N7L95_07660), as in step 4 of reaction sequence 7.
(7) O-Phospho-L-homoserine => L-Cystathionine. Reaction R13363. No gene is listed for this step.
(8) L-Cystathionine => L-Homocysteine. L-Cystathionine + H2O <=> L-Homocysteine + Ammonia + Pyruvate (R01286, EC 4.4.1.13). Catalysed by cysteine-S-conjugate beta-lyase: N7L95_02105.
(9) L-Homocysteine => L-Methionine. 5-Methyltetrahydrofolate + L-Homocysteine <=> Tetrahydrofolate + L-Methionine (R00946, EC 2.1.1.13). Catalysed by 5-methyltetrahydrofolate--homocysteine methyltransferase: N7L95_16890, metH (N7L95_16905). Alternatively: 5-Methyltetrahydropteroyltri-L-glutamate + L-Homocysteine <=> Tetrahydropteroyltri-L-glutamate + L-Methionine (R04405, EC 2.1.1.14). Catalysed by 5-methyltetrahydropteroyltriglutamate--homocysteine methyltransferase: metE (N7L95_03715).

## Reaction sequence 19 (genes listed for only part of it)
(1) Pyruvate => (R)-2-Methylmalate. Reaction R07399. No gene is listed for this step.
(2) (R)-2-Methylmalate => 2-Methylmaleate. (R)-2-Methylmalate <=> 2-Methylmaleate + H2O (R03896, EC 4.2.1.35). Catalysed by 3-isopropylmalate/(R)-2-methylmalate dehydratase large subunit: leuC (N7L95_22625); 3-isopropylmalate/(R)-2-methylmalate dehydratase small subunit: leuD (N7L95_22630).
(3) 2-Methylmaleate => D-erythro-3-Methylmalate. 2-Methylmaleate + H2O <=> D-erythro-3-Methylmalate (R03898, EC 4.2.1.35). Catalysed by 3-isopropylmalate/(R)-2-methylmalate dehydratase large subunit: leuC; 3-isopropylmalate/(R)-2-methylmalate dehydratase small subunit: leuD.
(4) D-erythro-3-Methylmalate => 2-Oxobutanoate. 2-Oxobutanoate + CO2 + NADH + H+ <=> D-erythro-3-Methylmalate + NAD+ (R00994, EC 1.1.1.85). Catalysed by 3-isopropylmalate dehydrogenase: leuB (N7L95_22635).

## Further reactions
* L-Threonine => 2-Oxobutanoate. L-Threonine <=> 2-Oxobutanoate + Ammonia (R00996, EC 4.3.1.19). Catalysed by threonine dehydratase: N7L95_01490, ilvA (N7L95_11235).
* L-Methionine => S-Adenosyl-L-methionine. Orthophosphate + Diphosphate + S-Adenosyl-L-methionine <=> ATP + L-Methionine + H2O (R00177, EC 2.5.1.6). Catalysed by S-adenosylmethionine synthetase: metK (N7L95_19225).
* S-Adenosyl-L-homocysteine => S-Ribosyl-L-homocysteine. S-Adenosyl-L-homocysteine + H2O <=> S-Ribosyl-L-homocysteine + Adenine (R00194, EC 3.2.2.9). Catalysed by adenosylhomocysteine nucleosidase: N7L95_06415, N7L95_14580.
* L-Arginine => L-Ornithine + Urea. L-Arginine + H2O <=> L-Ornithine + Urea (R00551, EC 3.5.3.1). Catalysed by arginase: rocF (N7L95_20720).
* D-Fructose 1,6-bisphosphate <=> D-Glyceraldehyde 3-phosphate. D-Fructose 1,6-bisphosphate <=> Glycerone phosphate + D-Glyceraldehyde 3-phosphate (R01068, EC 4.1.2.13). Catalysed by fructose-bisphosphate aldolase, class II: fba (N7L95_19165).
* Prephenate => L-Arogenate. Oxaloacetate + L-Arogenate <=> L-Aspartate + Prephenate (R01731, EC 2.6.1.57). Catalysed by aromatic-amino-acid transaminase: N7L95_06060, N7L95_16460.
* L-Arogenate => L-Phenylalanine. L-Arogenate <=> L-Phenylalanine + H2O + CO2 (R00691, EC 4.2.1.51). Catalysed by chorismate mutase / prephenate dehydratase: pheA.
* D-Ribose 5-phosphate => 5-Phospho-alpha-D-ribose 1-diphosphate. ATP + D-Ribose 5-phosphate <=> AMP + 5-Phospho-alpha-D-ribose 1-diphosphate (R01049, EC 2.7.6.1). Catalysed by ribose-phosphate pyrophosphokinase: N7L95_19720.
* L-Aspartate 4-semialdehyde => L-2,4-Diaminobutanoate. L-Glutamate + L-Aspartate 4-semialdehyde <=> 2-Oxoglutarate + L-2,4-Diaminobutanoate (R06977, EC 2.6.1.76). Catalysed by diaminobutyrate-2-oxoglutarate transaminase: N7L95_12315.
* 3-Methyl-2-oxobutanoic acid => alpha-Isopropylmalate. alpha-Isopropylmalate + CoA <=> Acetyl-CoA + 3-Methyl-2-oxobutanoic acid + H2O (R01213, EC 2.3.3.13). Catalysed by 2-isopropylmalate synthase: leuA (N7L95_17195), N7L95_23665.
* alpha-Isopropylmalate => (2R,3S)-3-Isopropylmalate. (2R,3S)-3-Isopropylmalate <=> alpha-Isopropylmalate (R10170, EC 4.2.1.33). Catalysed by 3-isopropylmalate/(R)-2-methylmalate dehydratase large subunit: leuC; 3-isopropylmalate/(R)-2-methylmalate dehydratase small subunit: leuD.
* (2R,3S)-3-Isopropylmalate => 4-Methyl-2-oxopentanoate. (2R,3S)-3-Isopropylmalate + NAD+ <=> 4-Methyl-2-oxopentanoate + CO2 + NADH + H+ (R10052, EC 1.1.1.85). Catalysed by 3-isopropylmalate dehydrogenase: leuB.
* L-Aspartate <=> Oxaloacetate. L-Aspartate + 2-Oxoglutarate <=> Oxaloacetate + L-Glutamate (R00355, EC 2.6.1.1). Catalysed by aspartate aminotransferase: N7L95_23025; aspartate aminotransferase: N7L95_03025.
* L-Aspartate => L-Asparagine. ATP + L-Aspartate + L-Glutamine + H2O <=> AMP + Diphosphate + L-Asparagine + L-Glutamate (R00578, EC 6.3.5.4). Catalysed by asparagine synthase (glutamine-hydrolysing): asnB (N7L95_09340).
* L-Glutamate => L-Glutamine. ATP + L-Glutamate + Ammonia <=> ADP + Orthophosphate + L-Glutamine (R00253, EC 6.3.1.2). Catalysed by glutamine synthetase: N7L95_01180.
* L-Glutamine => L-Glutamate. 2 L-Glutamate + NADP+ <=> L-Glutamine + 2-Oxoglutarate + NADPH + H+ (R00114, EC 1.4.1.13). Catalysed by glutamate synthase (NADPH) large chain: N7L95_19325; glutamate synthase (NADPH) small chain: N7L95_19330.
* L-Threonine <=> Glycine. L-Threonine <=> Glycine + Acetaldehyde (R00751, EC 4.1.2.48). Catalysed by threonine aldolase: N7L95_23490.
* Glycine <=> L-Serine. 5,10-Methylenetetrahydrofolate + Glycine + H2O <=> Tetrahydrofolate + L-Serine (R00945, EC 2.1.2.1). Catalysed by glycine hydroxymethyltransferase: N7L95_21925.
* L-Serine => Pyruvate. L-Serine <=> Pyruvate + Ammonia (R00220, EC 4.3.1.17, 4.3.1.19). Catalysed by L-serine dehydratase: N7L95_23480; threonine dehydratase: N7L95_01490, ilvA.
* 2-Oxoglutarate <=> L-Glutamate. L-Alanine + 2-Oxoglutarate <=> Pyruvate + L-Glutamate (R00258, EC 2.6.1.2). Catalysed by alanine-synthesizing transaminase: N7L95_04375.
* (S)-1-Pyrroline-5-carboxylate => L-Proline. L-Proline + NAD+ <=> (S)-1-Pyrroline-5-carboxylate + NADH + H+ (R01248, EC 1.5.1.2). Catalysed by pyrroline-5-carboxylate reductase: proC.
* O-Phospho-L-serine => L-Cysteine. O-Phospho-L-serine + Hydrogen sulfide <=> L-Cysteine + Orthophosphate (R07274, EC 2.5.1.47). Catalysed by cysteine synthase: cysK.
* L-Phenylalanine => L-Tyrosine. Tetrahydrobiopterin + L-Phenylalanine + Oxygen <=> Dihydrobiopterin + L-Tyrosine + H2O (R01795, EC 1.14.16.1). Catalysed by phenylalanine-4-hydroxylase: phhA (N7L95_11330).
* O-Acetyl-L-serine => S-Sulfo-L-cysteine. O-Acetyl-L-serine + Thiosulfate <=> S-Sulfo-L-cysteine + Acetate (R03132, EC 2.5.1.144). Catalysed by S-sulfo-L-cysteine synthase (O-acetyl-L-serine-dependent): cysM (N7L95_07735).
* L-Histidinol => L-Histidine. L-Histidinol + 2 NAD+ + H2O <=> L-Histidine + 2 NADH + 2 H+ (R01158, EC 1.1.1.23). Catalysed by histidinol dehydrogenase: hisD.
* L-Leucine <=> 4-Methyl-2-oxopentanoate. L-Leucine + 2-Oxoglutarate <=> 4-Methyl-2-oxopentanoate + L-Glutamate (R01090, EC 2.6.1.42). Catalysed by branched-chain amino acid aminotransferase: N7L95_16370, N7L95_16505.

This pathway is Biosynthesis of amino acids - Eleftheria terrae.
KEGG pathway etb01230
Class: Pathway map

## Modules complete in this genome
* Valine/isoleucine biosynthesis, pyruvate => valine / 2-oxobutanoate => isoleucine (M00019)
* Serine biosynthesis, glycerate-3P => serine (M00020)
* Cysteine biosynthesis, serine => cysteine (M00021)
* Shikimate pathway, phosphoenolpyruvate + erythrose-4P => chorismate (M00022)
* Tryptophan biosynthesis, chorismate => tryptophan (M00023)
* Phenylalanine biosynthesis, chorismate => phenylpyruvate => phenylalanine (M00024)
* Tyrosine biosynthesis, chorismate => HPP => tyrosine (M00025)
* Histidine biosynthesis, PRPP => histidine (M00026)
* Ornithine biosynthesis, glutamate => ornithine (M00028)
* Cysteine biosynthesis, homocysteine + serine => cysteine (M00338)
* Citrate cycle, first carbon oxidation, oxaloacetate => 2-oxoglutarate (M00010)
* Glycolysis, core module involving three-carbon compounds (M00002)
* PRPP biosynthesis, ribose-5P => PRPP (M00005)
* Pentose phosphate pathway, non-oxidative phase, fructose-6P => ribose-5P (M00007)
* Proline biosynthesis, glutamate => proline (M00015)
* Lysine biosynthesis, succinyl-DAP pathway, aspartate => lysine (M00016)
* Threonine biosynthesis, aspartate => homoserine => threonine (M00018)
* Isoleucine biosynthesis, threonine => 2-oxobutanoate => isoleucine (M00570)
* Leucine biosynthesis, 2-oxoisovalerate => 2-oxoisocaproate (M00432)
* Arginine biosynthesis, ornithine => arginine (M00844)
